Biosynthesis of cofactors - Carnobacterium inhibens
KEGG pathway caw01240
Organism: Carnobacterium inhibens (Prokaryotes > Bacteria > Bacilli > Carnobacterium)
Genes are placed on KEGG's reference pathway by orthology. The organism may not use every step.
Class: Pathway map

## Pyrimidine ribonucleotide biosynthesis, UMP => UDP/UTP,CDP/CTP (module M00052, complete in this genome)
1. UMP <=> UDP. ATP + UMP <=> ADP + UDP (R00158, EC 2.7.4.22). Catalysed by uridylate kinase: pyrH (Q783_04895).
2. UDP <=> UTP. ATP + UDP <=> ADP + UTP (R00156, EC 2.7.4.6). Catalysed by nucleoside-diphosphate kinase: Q783_08345.
3. UTP => CTP. ATP + UTP + Ammonia <=> ADP + Orthophosphate + CTP (R00571, EC 6.3.4.2). Catalysed by CTP synthase: pyrG (Q783_01040). Alternatively: ATP + UTP + L-Glutamine + H2O <=> ADP + Orthophosphate + CTP + L-Glutamate (R00573, EC 6.3.4.2). Catalysed by CTP synthase: pyrG.
4. CTP <=> CDP. ATP + CDP <=> ADP + CTP (R00570, EC 2.7.4.6). Catalysed by nucleoside-diphosphate kinase: Q783_08345.

## Coenzyme A biosynthesis, pantothenate => CoA (module M00120, complete in this genome)
1. Pantothenate => D-4'-Phosphopantothenate. ATP + Pantothenate <=> ADP + D-4'-Phosphopantothenate (R03018, EC 2.7.1.33). Catalysed by type I pantothenate kinase: Q783_08410.
2. D-4'-Phosphopantothenate => (R)-4'-Phosphopantothenoyl-L-cysteine. CTP + D-4'-Phosphopantothenate + L-Cysteine <=> CMP + Diphosphate + (R)-4'-Phosphopantothenoyl-L-cysteine (R04231, EC 6.3.2.5). Catalysed by phosphopantothenoylcysteine decarboxylase / phosphopantothenate---cysteine ligase: Q783_04370.
3. (R)-4'-Phosphopantothenoyl-L-cysteine => Pantetheine 4'-phosphate. (R)-4'-Phosphopantothenoyl-L-cysteine <=> Pantetheine 4'-phosphate + CO2 (R03269, EC 4.1.1.36). Catalysed by phosphopantothenoylcysteine decarboxylase / phosphopantothenate---cysteine ligase: Q783_04370.
4. Pantetheine 4'-phosphate => Dephospho-CoA. ATP + Pantetheine 4'-phosphate <=> Diphosphate + Dephospho-CoA (R03035, EC 2.7.7.3). Catalysed by pantetheine-phosphate adenylyltransferase: Q783_04175.
5. Dephospho-CoA => CoA. ATP + Dephospho-CoA <=> ADP + CoA (R00130, EC 2.7.1.24). Catalysed by dephospho-CoA kinase: Q783_03245.

## Adenine ribonucleotide biosynthesis, IMP => ADP,ATP (module M00049, complete in this genome)
1. IMP => N6-(1,2-Dicarboxyethyl)-AMP. GTP + IMP + L-Aspartate <=> GDP + Orthophosphate + N6-(1,2-Dicarboxyethyl)-AMP (R01135, EC 6.3.4.4). Catalysed by adenylosuccinate synthase: Q783_00070.
2. N6-(1,2-Dicarboxyethyl)-AMP => AMP. N6-(1,2-Dicarboxyethyl)-AMP <=> Fumarate + AMP (R01083, EC 4.3.2.2). Catalysed by adenylosuccinate lyase: Q783_07445.
3. AMP => ADP. ATP + AMP <=> 2 ADP (R00127, EC 2.7.4.3). Catalysed by adenylate kinase: Q783_10915.
4. ADP => ATP. ATP + NDP <=> ADP + Nucleoside triphosphate (R00331, EC 2.7.4.6). Catalysed by nucleoside-diphosphate kinase: Q783_08345.

## C1-unit interconversion, prokaryotes (module M00140, complete in this genome)
1. Tetrahydrofolate => 5,10-Methylenetetrahydrofolate. 5,10-Methylenetetrahydrofolate + Glycine + H2O <=> Tetrahydrofolate + L-Serine (R00945, EC 2.1.2.1). Catalysed by glycine hydroxymethyltransferase: Q783_07805.
2. 5,10-Methylenetetrahydrofolate <=> 5,10-Methenyltetrahydrofolate. 5,10-Methylenetetrahydrofolate + NADP+ <=> 5,10-Methenyltetrahydrofolate + NADPH (R01220, EC 1.5.1.5). Catalysed by methylenetetrahydrofolate dehydrogenase (NADP+) / methenyltetrahydrofolate cyclohydrolase: Q783_02880.
3. 5,10-Methenyltetrahydrofolate <=> 10-Formyltetrahydrofolate. 5,10-Methenyltetrahydrofolate + H2O <=> 10-Formyltetrahydrofolate + H+ (R01655, EC 3.5.4.9). Catalysed by methylenetetrahydrofolate dehydrogenase (NADP+) / methenyltetrahydrofolate cyclohydrolase: Q783_02880; methenyltetrahydrofolate cyclohydrolase: Q783_08735.
4. 10-Formyltetrahydrofolate => Tetrahydrofolate. Tetrahydrofolate + Formate + ATP <=> ADP + Orthophosphate + 10-Formyltetrahydrofolate (R00943, EC 6.3.4.3). Catalysed by formate--tetrahydrofolate ligase: Q783_08740.

## Pimeloyl-ACP biosynthesis, BioC-BioH pathway, malonyl-ACP => pimeloyl-ACP (module M00572, partly present)
1. Malonyl-[acyl-carrier protein] => Malonyl-[acp] methyl ester. Reaction R09543. No gene is listed for this step.
2. Malonyl-[acp] methyl ester => 3-Ketoglutaryl-[acp] methyl ester. Malonyl-[acp] methyl ester + Malonyl-[acyl-carrier protein] <=> 3-Ketoglutaryl-[acp] methyl ester + CO2 + Acyl-carrier protein (R10115, EC 2.3.1.179). Catalysed by 3-oxoacyl-[acyl-carrier-protein] synthase II: Q783_05835.
3. 3-Ketoglutaryl-[acp] methyl ester => 3-Hydroxyglutaryl-[acp] methyl ester. 3-Ketoglutaryl-[acp] methyl ester + NADPH + H+ <=> 3-Hydroxyglutaryl-[acp] methyl ester + NADP+ (R10116, EC 1.1.1.100). Catalysed by 3-oxoacyl-[acyl-carrier protein] reductase: Q783_02405, Q783_02995, Q783_05840, Q783_09600.
4. 3-Hydroxyglutaryl-[acp] methyl ester => Enoylglutaryl-[acp] methyl ester. 3-Hydroxyglutaryl-[acp] methyl ester <=> Enoylglutaryl-[acp] methyl ester + H2O (R10117, EC 4.2.1.59). Catalysed by 3-hydroxyacyl-[acyl-carrier-protein] dehydratase: Q783_05825.
5. Enoylglutaryl-[acp] methyl ester => Glutaryl-[acp] methyl ester. Reaction R10118. No gene is listed for this step.
6. Glutaryl-[acp] methyl ester => 3-Ketopimeloyl-[acp] methyl ester. Glutaryl-[acp] methyl ester + Malonyl-[acyl-carrier protein] <=> 3-Ketopimeloyl-[acp] methyl ester + CO2 + Acyl-carrier protein (R10119, EC 2.3.1.179). Catalysed by 3-oxoacyl-[acyl-carrier-protein] synthase II: Q783_05835.
7. 3-Ketopimeloyl-[acp] methyl ester => 3-Hydroxypimeloyl-[acp] methyl ester. 3-Ketopimeloyl-[acp] methyl ester + NADPH + H+ <=> 3-Hydroxypimeloyl-[acp] methyl ester + NADP+ (R10120, EC 1.1.1.100). Catalysed by 3-oxoacyl-[acyl-carrier protein] reductase: Q783_02405, Q783_02995, Q783_05840, Q783_09600.
8. 3-Hydroxypimeloyl-[acp] methyl ester => Enoylpimeloyl-[acp] methyl ester. 3-Hydroxypimeloyl-[acp] methyl ester <=> Enoylpimeloyl-[acp] methyl ester + H2O (R10121, EC 4.2.1.59). Catalysed by 3-hydroxyacyl-[acyl-carrier-protein] dehydratase: Q783_05825.
9. Enoylpimeloyl-[acp] methyl ester => Pimeloyl-[acyl-carrier protein] methyl ester. Reaction R10122. No gene is listed for this step.
10. Pimeloyl-[acyl-carrier protein] methyl ester => Pimeloyl-[acyl-carrier protein]. Reaction R09725. No gene is listed for this step.

## Further reactions
L-Glutamate => L-Glutamyl-tRNA(Glu). tRNA(Glu) + L-Glutamate + ATP <=> L-Glutamyl-tRNA(Glu) + Diphosphate + AMP (R05578, EC 6.1.1.24). Catalysed by nondiscriminating glutamyl-tRNA synthetase: Q783_11190.
L-Glutamyl-tRNA(Glu) => (S)-4-Amino-5-oxopentanoate. L-Glutamyl-tRNA(Glu) + NADPH + H+ <=> (S)-4-Amino-5-oxopentanoate + tRNA(Glu) + NADP+ (R04109, EC 1.2.1.70). Catalysed by glutamyl-tRNA reductase: Q783_05780.
(S)-4-Amino-5-oxopentanoate => 5-Aminolevulinate. 5-Aminolevulinate <=> (S)-4-Amino-5-oxopentanoate (R02272, EC 5.4.3.8). Catalysed by glutamate-1-semialdehyde 2,1-aminomutase: Q783_05775, Q783_06510.
Protoporphyrinogen IX => Protoporphyrin. Protoporphyrinogen IX + 3 Oxygen <=> Protoporphyrin + 3 Hydrogen peroxide (R03222, EC 1.3.3.4). Catalysed by protoporphyrinogen/coproporphyrinogen III oxidase: Q783_03300.
5-Amino-6-(5'-phospho-D-ribitylamino)uracil => 5-Amino-6-(1-D-ribitylamino)uracil. 5-Amino-6-(5'-phospho-D-ribitylamino)uracil + H2O <=> 5-Amino-6-(1-D-ribitylamino)uracil + Orthophosphate (R07280, EC 3.1.3.104). Catalysed by 5-amino-6-(5-phospho-D-ribitylamino)uracil phosphatase: Q783_04530.
Riboflavin => FMN. ATP + Riboflavin <=> ADP + FMN (R00549, EC 2.7.1.26). Catalysed by riboflavin kinase / FMN adenylyltransferase: Q783_04975.
FMN => FAD. ATP + FMN <=> Diphosphate + FAD (R00161, EC 2.7.7.2). Catalysed by riboflavin kinase / FMN adenylyltransferase: Q783_04975.
Adenylyl-[sulfur-carrier protein] => Thiocarboxy-[sulfur-carrier protein]. [Enzyme]-S-sulfanylcysteine + Adenylyl-[sulfur-carrier protein] + Reduced acceptor <=> AMP + Thiocarboxy-[sulfur-carrier protein] + [Enzyme]-cysteine + Acceptor (R07461, EC 2.8.1.4). Catalysed by tRNA uracil 4-sulfurtransferase: Q783_03770.
4-Amino-2-methyl-5-(phosphooxymethyl)pyrimidine => 4-Amino-5-hydroxymethyl-2-methylpyrimidine diphosphate. ATP + 4-Amino-2-methyl-5-(phosphooxymethyl)pyrimidine <=> ADP + 4-Amino-5-hydroxymethyl-2-methylpyrimidine diphosphate (R04509, EC 2.7.4.7). Catalysed by hydroxymethylpyrimidine/phosphomethylpyrimidine kinase: Q783_00100.
4-Amino-5-hydroxymethyl-2-methylpyrimidine diphosphate + 2-(2-Carboxy-4-methylthiazol-5-yl)ethyl phosphate => Thiamin monophosphate. 4-Amino-5-hydroxymethyl-2-methylpyrimidine diphosphate + 2-(2-Carboxy-4-methylthiazol-5-yl)ethyl phosphate <=> Thiamin monophosphate + Diphosphate + CO2 (R10712, EC 2.5.1.3). Catalysed by thiamine-phosphate pyrophosphorylase: thiE (Q783_00105).
1,4-Dihydroxy-2-naphthoate + all-trans-Polyprenyl diphosphate => Demethylmenaquinol. all-trans-Polyprenyl diphosphate + 1,4-Dihydroxy-2-naphthoate <=> Demethylmenaquinol + Diphosphate + CO2 (R10757, EC 2.5.1.74). Catalysed by 1,4-dihydroxy-2-naphthoate polyprenyltransferase: Q783_11130.
Coproporphyrinogen III => Coproporphyrin III. Coproporphyrinogen III + 3 Oxygen <=> Coproporphyrin III + 3 Hydrogen peroxide (R04178, EC 1.3.3.15). Catalysed by protoporphyrinogen/coproporphyrinogen III oxidase: Q783_03300.
Nicotinate D-ribonucleotide => Deamino-NAD+. ATP + Nicotinate D-ribonucleotide <=> Diphosphate + Deamino-NAD+ (R03005, EC 2.7.7.18). Catalysed by nicotinate-nucleotide adenylyltransferase: nadD (Q783_03520).
Deamino-NAD+ => NAD+. ATP + Deamino-NAD+ + Ammonia <=> AMP + Diphosphate + NAD+ (R00189, EC 6.3.1.5). Catalysed by NAD+ synthase: nadE (Q783_01270).
D-Fructose 6-phosphate => D-Mannose 6-phosphate. D-Mannose 6-phosphate <=> D-Fructose 6-phosphate (R00772, EC 5.3.1.8). Catalysed by mannose-6-phosphate isomerase: Q783_07845.
Dihydropteroate => Dihydrofolate. ATP + Dihydropteroate + L-Glutamate <=> ADP + Orthophosphate + Dihydrofolate (R02237, EC 6.3.2.12, 6.3.2.17). Catalysed by dihydrofolate synthase / folylpolyglutamate synthase: Q783_03800.
Dihydrofolate <=> Tetrahydrofolate. Tetrahydrofolate + NAD+ <=> Dihydrofolate + NADH + H+ (R00936, EC 1.5.1.3). Catalysed by dihydrofolate reductase: Q783_04790.
Dihydrofolate <=> Tetrahydrofolate. Tetrahydrofolate + NADP+ <=> Dihydrofolate + NADPH + H+ (R00939, EC 1.5.1.3). Catalysed by dihydrofolate reductase: Q783_04790.
D-Glucose 1-phosphate => UDP-glucose. UTP + D-Glucose 1-phosphate <=> Diphosphate + UDP-glucose (R00289, EC 2.7.7.9). Catalysed by UTP--glucose-1-phosphate uridylyltransferase: Q783_01470, Q783_07050.
UDP-glucose => UDP-glucuronate. UDP-glucose + H2O + 2 NAD+ <=> UDP-glucuronate + 2 NADH + 2 H+ (R00286, EC 1.1.1.22). Catalysed by UDPglucose 6-dehydrogenase: Q783_07055.
2-Oxo-3-hydroxy-4-phosphobutanoate <=> O-Phospho-4-hydroxy-L-threonine. O-Phospho-4-hydroxy-L-threonine + 2-Oxoglutarate <=> 2-Oxo-3-hydroxy-4-phosphobutanoate + L-Glutamate (R05085, EC 2.6.1.52). Catalysed by phosphoserine aminotransferase: Q783_01570.
2-Dehydropantoate => (R)-Pantoate. (R)-Pantoate + NADP+ <=> 2-Dehydropantoate + NADPH + H+ (R02472, EC 1.1.1.169). Catalysed by 2-dehydropantoate 2-reductase: Q783_09890.
Thiamine => Thiamin diphosphate. ATP + Thiamine <=> AMP + Thiamin diphosphate (R00619, EC 2.7.6.2). Catalysed by thiamine pyrophosphokinase: Q783_04415.
L-Glutamine => Carbamoyl phosphate. 2 ATP + L-Glutamine + HCO3- + H2O <=> 2 ADP + Orthophosphate + L-Glutamate + Carbamoyl phosphate (R00575, EC 6.3.5.5). Catalysed by carbamoyl-phosphate synthase large subunit: Q783_05545; carbamoyl-phosphate synthase small subunit: Q783_05540.
Carbamoyl phosphate => N-Carbamoyl-L-aspartate. Carbamoyl phosphate + L-Aspartate <=> Orthophosphate + N-Carbamoyl-L-aspartate (R01397, EC 2.1.3.2). Catalysed by aspartate carbamoyltransferase catalytic subunit: Q783_05530.
N-Carbamoyl-L-aspartate => (S)-Dihydroorotate. (S)-Dihydroorotate + H2O <=> N-Carbamoyl-L-aspartate (R01993, EC 3.5.2.3). Catalysed by dihydroorotase: Q783_05535.
(S)-Dihydroorotate => Orotate. (S)-Dihydroorotate + NAD+ <=> Orotate + H+ + NADH (R01869, EC 1.3.1.14). Catalysed by dihydroorotate dehydrogenase (NAD+) catalytic subunit: Q783_05550.
L-Valine <=> 3-Methyl-2-oxobutanoic acid. L-Valine + 2-Oxoglutarate <=> 3-Methyl-2-oxobutanoic acid + L-Glutamate (R01214, EC 2.6.1.42). Catalysed by branched-chain amino acid aminotransferase: Q783_08840, Q783_11030.
3-Aminopropanal => beta-Alanine. 3-Aminopropanal + NAD+ + H2O <=> beta-Alanine + NADH + H+ (R00904, EC 1.2.1.3). Catalysed by aldehyde dehydrogenase (NAD+): Q783_08805.
Dihydrolipoylprotein => Enzyme N6-(dihydrolipoyl)lysine. Dihydrolipoylprotein + Lipoyl-carrier protein E2 <=> Glycine cleavage system H + Enzyme N6-(dihydrolipoyl)lysine (R12432, EC 2.3.1.204). Catalysed by lipoyl-[GcvH]:protein N-lipoyltransferase: Q783_01025.
L-Glutamate => gamma-L-Glutamyl-L-cysteine. ATP + L-Glutamate + L-Cysteine <=> ADP + Orthophosphate + gamma-L-Glutamyl-L-cysteine (R00894, EC 6.3.2.2). Catalysed by glutamate---cysteine ligase: Q783_03925.
2,3-Dimethyl-5-phytylquinol <=> gamma-Tocopherol (R07502, EC 5.5.1.24). Catalysed by tocopherol cyclase: Q783_00780.
2-Methyl-6-phytylquinol <=> delta-Tocopherol (R07503, EC 5.5.1.24). Catalysed by tocopherol cyclase: Q783_00780.
Phylloquinone => Phylloquinol. Phylloquinone + NADH + H+ <=> Phylloquinol + NAD+ (R03816, EC 1.6.5.2). Catalysed by NAD(P)H dehydrogenase (quinone): Q783_10340.
4-Methyl-5-(2-phosphooxyethyl)thiazole + 4-Amino-5-hydroxymethyl-2-methylpyrimidine diphosphate => Thiamin monophosphate. 4-Amino-5-hydroxymethyl-2-methylpyrimidine diphosphate + 4-Methyl-5-(2-phosphooxyethyl)thiazole <=> Diphosphate + Thiamin monophosphate (R03223, EC 2.5.1.3). Catalysed by thiamine-phosphate pyrophosphorylase: thiE.
Menaquinone => Menaquinol. Menaquinone + H+ + NADH <=> Menaquinol + NAD+ (R02964, EC 1.6.5.2). Catalysed by NAD(P)H dehydrogenase (quinone): Q783_10340.
NAD+ => NADP+. ATP + NAD+ <=> ADP + NADP+ (R00104, EC 2.7.1.23). Catalysed by NAD+ kinase: Q783_03380.
Dihydrofolate <=> Folate. Dihydrofolate + NAD+ <=> Folate + NADH + H+ (R02235, EC 1.5.1.3). Catalysed by dihydrofolate reductase: Q783_04790.
Folate => Tetrahydrofolate. Tetrahydrofolate + 2 NAD+ <=> Folate + 2 NADH + 2 H+ (R00937, EC 1.5.1.3). Catalysed by dihydrofolate reductase: Q783_04790.
Tetrahydrofolate <=> THF-L-glutamate. ATP + Tetrahydrofolate + L-Glutamate <=> ADP + Orthophosphate + THF-L-glutamate (R00942, EC 6.3.2.17). Catalysed by dihydrofolate synthase / folylpolyglutamate synthase: Q783_03800.
Folate => Tetrahydrofolate. Tetrahydrofolate + 2 NADP+ <=> Folate + 2 NADPH + 2 H+ (R00940, EC 1.5.1.3). Catalysed by dihydrofolate reductase: Q783_04790.
Dihydrofolate <=> Folate. Dihydrofolate + NADP+ <=> Folate + NADPH + H+ (R02236, EC 1.5.1.3). Catalysed by dihydrofolate reductase: Q783_04790.
4-Amino-5-hydroxymethyl-2-methylpyrimidine => 4-Amino-2-methyl-5-(phosphooxymethyl)pyrimidine. ATP + 4-Amino-5-hydroxymethyl-2-methylpyrimidine <=> ADP + 4-Amino-2-methyl-5-(phosphooxymethyl)pyrimidine (R03471, EC 2.7.1.49). Catalysed by hydroxymethylpyrimidine/phosphomethylpyrimidine kinase: Q783_00100.
5-(2-Hydroxyethyl)-4-methylthiazole => 4-Methyl-5-(2-phosphooxyethyl)thiazole. ATP + 5-(2-Hydroxyethyl)-4-methylthiazole <=> ADP + 4-Methyl-5-(2-phosphooxyethyl)thiazole (R04448, EC 2.7.1.50). Catalysed by hydroxyethylthiazole kinase: Q783_00095.
Enzyme N6-(dihydrolipoyl)lysine <=> Enzyme N6-(lipoyl)lysine. Enzyme N6-(dihydrolipoyl)lysine + NAD+ <=> Enzyme N6-(lipoyl)lysine + NADH + H+ (R07618, EC 1.8.1.4). Catalysed by dihydrolipoyl dehydrogenase: Q783_04125, Q783_06615.
Pyridoxal <=> Pyridoxal phosphate. ATP + Pyridoxal <=> ADP + Pyridoxal phosphate (R00174, EC 2.7.1.35). Catalysed by pyridoxine kinase: Q783_02530.
L-Methionine => S-Adenosyl-L-methionine. Orthophosphate + Diphosphate + S-Adenosyl-L-methionine <=> ATP + L-Methionine + H2O (R00177, EC 2.5.1.6). Catalysed by S-adenosylmethionine synthetase: Q783_02340.
Nicotinamide => Nicotinate. Nicotinamide + H2O <=> Nicotinate + Ammonia (R01268, EC 3.5.1.19). Catalysed by nicotinamidase/pyrazinamidase: Q783_09415.
Nicotinate => Nicotinate D-ribonucleotide. Nicotinate D-ribonucleotide + Diphosphate + ADP + Orthophosphate <=> Nicotinate + 5-Phospho-alpha-D-ribose 1-diphosphate + ATP + H2O + H+ (R01724, EC 6.3.4.21). Catalysed by nicotinate phosphoribosyltransferase: Q783_01265.
Pyridoxine <=> Pyridoxine phosphate. ATP + Pyridoxine <=> ADP + Pyridoxine phosphate (R01909, EC 2.7.1.35). Catalysed by pyridoxine kinase: Q783_02530.
L-Cysteine => [Enzyme]-S-sulfanylcysteine. [Enzyme]-cysteine + L-Cysteine <=> [Enzyme]-S-sulfanylcysteine + L-Alanine (R07460, EC 2.8.1.7). Catalysed by cysteine desulfurase: Q783_03765, Q783_03930.
Octanoic acid => [Lipoyl-carrier protein E2]-N6-octanoyl-L-lysine. ATP + Octanoic acid + Lipoyl-carrier protein E2 <=> [Lipoyl-carrier protein E2]-N6-octanoyl-L-lysine + AMP + Diphosphate (R12429, EC 6.3.1.20). Catalysed by lipoate---protein ligase: Q783_03310.
7,8-Dihydrobiopterin => Tetrahydrobiopterin. Tetrahydrobiopterin + NADP+ <=> 7,8-Dihydrobiopterin + NADPH + H+ (R11765, EC 1.5.1.3). Catalysed by dihydrofolate reductase: Q783_04790.
THF-polyglutamate <=> THF-polyglutamate. ATP + THF-polyglutamate(n) + L-Glutamate <=> ADP + Orthophosphate + THF-polyglutamate(n+1) (R04241, EC 6.3.2.17). Catalysed by dihydrofolate synthase / folylpolyglutamate synthase: Q783_03800.

## Modules complete in this genome
Adenine ribonucleotide biosynthesis, IMP => ADP,ATP (M00049)
Pyrimidine ribonucleotide biosynthesis, UMP => UDP/UTP,CDP/CTP (M00052)
C1-unit interconversion, prokaryotes (M00140)
Coenzyme A biosynthesis, pantothenate => CoA (M00120)
